Fatty acid metabolism - Brucella microti
KEGG pathway bmr01212
Organism: Brucella microti (Prokaryotes > Bacteria > Alphaproteobacteria > Brucella)
Genes are placed on KEGG's reference pathway by orthology. The organism may not use every step.
Class: Pathway map

Fatty acid biosynthesis, elongation (module M00083, complete in this genome)
(1) Acetyl-[acyl-carrier protein] + Malonyl-[acyl-carrier protein] => Acetoacetyl-[acp]. Acetyl-[acyl-carrier protein] + Malonyl-[acyl-carrier protein] <=> Acetoacetyl-[acp] + CO2 + Acyl-carrier protein (R04355, EC 2.3.1.179, 2.3.1.41). Catalysed by 3-oxoacyl-[acyl-carrier-protein] synthase I: fabB (BMI_I2193); 3-oxoacyl-[acyl-carrier-protein] synthase II: fabF (BMI_I463), BMI_I850, BMI_I851.
(2) Acetoacetyl-[acp] => (3R)-3-Hydroxybutanoyl-[acyl-carrier protein]. (3R)-3-Hydroxybutanoyl-[acyl-carrier protein] + NADP+ <=> Acetoacetyl-[acp] + NADPH + H+ (R04533, EC 1.1.1.100). Catalysed by 3-oxoacyl-[acyl-carrier protein] reductase: fabG-1 (BMI_I460), BMI_II1006, BMI_II30, BMI_II393, BMI_II770.
(3) (3R)-3-Hydroxybutanoyl-[acyl-carrier protein] => But-2-enoyl-[acyl-carrier protein]. (3R)-3-Hydroxybutanoyl-[acyl-carrier protein] <=> But-2-enoyl-[acyl-carrier protein] + H2O (R04428, EC 4.2.1.59). Catalysed by 3-hydroxyacyl-[acyl-carrier protein] dehydratase / trans-2-decenoyl-[acyl-carrier protein] isomerase: fabA (BMI_I2194); 3-hydroxyacyl-[acyl-carrier-protein] dehydratase: fabZ (BMI_I1163).
(4) But-2-enoyl-[acyl-carrier protein] => Butyryl-[acp]. Butyryl-[acp] + NAD+ <=> But-2-enoyl-[acyl-carrier protein] + NADH + H+ (R04429, EC 1.3.1.9). Catalysed by enoyl-[acyl-carrier protein] reductase I: fabI-2 (BMI_I2192), fabI (BMI_I424). Alternatively: Butyryl-[acp] + NADP+ <=> But-2-enoyl-[acyl-carrier protein] + NADPH + H+ (R04430, EC 1.3.1.10). Catalysed by enoyl-[acyl-carrier protein] reductase I: fabI-2, fabI.
(5) Butyryl-[acp] + Malonyl-[acyl-carrier protein] => 3-Oxohexanoyl-[acp]. Butyryl-[acp] + Malonyl-[acyl-carrier protein] <=> 3-Oxohexanoyl-[acp] + CO2 + Acyl-carrier protein (R04952, EC 2.3.1.179, 2.3.1.41). Catalysed by 3-oxoacyl-[acyl-carrier-protein] synthase I: fabB; 3-oxoacyl-[acyl-carrier-protein] synthase II: fabF, BMI_I850, BMI_I851.
(6) 3-Oxohexanoyl-[acp] => (3R)-3-Hydroxyhexanoyl-[acyl-carrier protein]. (3R)-3-Hydroxyhexanoyl-[acyl-carrier protein] + NADP+ <=> 3-Oxohexanoyl-[acp] + NADPH + H+ (R04953, EC 1.1.1.100). Catalysed by 3-oxoacyl-[acyl-carrier protein] reductase: fabG-1, BMI_II1006, BMI_II30, BMI_II393, BMI_II770.
(7) (3R)-3-Hydroxyhexanoyl-[acyl-carrier protein] => trans-Hex-2-enoyl-[acp]. (3R)-3-Hydroxyhexanoyl-[acyl-carrier protein] <=> trans-Hex-2-enoyl-[acp] + H2O (R04954, EC 4.2.1.59). Catalysed by 3-hydroxyacyl-[acyl-carrier protein] dehydratase / trans-2-decenoyl-[acyl-carrier protein] isomerase: fabA; 3-hydroxyacyl-[acyl-carrier-protein] dehydratase: fabZ.
(8) trans-Hex-2-enoyl-[acp] => Hexanoyl-[acp]. Hexanoyl-[acp] + NAD+ <=> trans-Hex-2-enoyl-[acp] + NADH + H+ (R04955, EC 1.3.1.9). Catalysed by enoyl-[acyl-carrier protein] reductase I: fabI-2, fabI. Alternatively: Hexanoyl-[acp] + NADP+ <=> trans-Hex-2-enoyl-[acp] + NADPH + H+ (R04956, EC 1.3.1.10). Catalysed by enoyl-[acyl-carrier protein] reductase I: fabI-2, fabI.
(9) Hexanoyl-[acp] + Malonyl-[acyl-carrier protein] => 3-Oxooctanoyl-[acp]. Hexanoyl-[acp] + Malonyl-[acyl-carrier protein] <=> 3-Oxooctanoyl-[acp] + CO2 + Acyl-carrier protein (R04957, EC 2.3.1.179, 2.3.1.41). Catalysed by 3-oxoacyl-[acyl-carrier-protein] synthase I: fabB; 3-oxoacyl-[acyl-carrier-protein] synthase II: fabF, BMI_I850, BMI_I851.
(10) 3-Oxooctanoyl-[acp] => (3R)-3-Hydroxyoctanoyl-[acyl-carrier protein]. (3R)-3-Hydroxyoctanoyl-[acyl-carrier protein] + NADP+ <=> 3-Oxooctanoyl-[acp] + NADPH + H+ (R04536, EC 1.1.1.100). Catalysed by 3-oxoacyl-[acyl-carrier protein] reductase: fabG-1, BMI_II1006, BMI_II30, BMI_II393, BMI_II770.
(11) (3R)-3-Hydroxyoctanoyl-[acyl-carrier protein] => trans-Oct-2-enoyl-[acp]. (3R)-3-Hydroxyoctanoyl-[acyl-carrier protein] <=> trans-Oct-2-enoyl-[acp] + H2O (R04537, EC 4.2.1.59). Catalysed by 3-hydroxyacyl-[acyl-carrier protein] dehydratase / trans-2-decenoyl-[acyl-carrier protein] isomerase: fabA; 3-hydroxyacyl-[acyl-carrier-protein] dehydratase: fabZ.
(12) trans-Oct-2-enoyl-[acp] => Octanoyl-[acp]. Octanoyl-[acp] + NAD+ <=> trans-Oct-2-enoyl-[acp] + NADH + H+ (R04958, EC 1.3.1.9). Catalysed by enoyl-[acyl-carrier protein] reductase I: fabI-2, fabI. Alternatively: Octanoyl-[acp] + NADP+ <=> trans-Oct-2-enoyl-[acp] + NADPH + H+ (R04959, EC 1.3.1.10). Catalysed by enoyl-[acyl-carrier protein] reductase I: fabI-2, fabI.
(13) Octanoyl-[acp] + Malonyl-[acyl-carrier protein] => 3-Oxodecanoyl-[acp]. Octanoyl-[acp] + Malonyl-[acyl-carrier protein] <=> 3-Oxodecanoyl-[acp] + CO2 + Acyl-carrier protein (R04960, EC 2.3.1.179, 2.3.1.41). Catalysed by 3-oxoacyl-[acyl-carrier-protein] synthase I: fabB; 3-oxoacyl-[acyl-carrier-protein] synthase II: fabF, BMI_I850, BMI_I851.
(14) 3-Oxodecanoyl-[acp] => (3R)-3-Hydroxydecanoyl-[acyl-carrier protein]. (3R)-3-Hydroxydecanoyl-[acyl-carrier protein] + NADP+ <=> 3-Oxodecanoyl-[acp] + NADPH (R04534, EC 1.1.1.100). Catalysed by 3-oxoacyl-[acyl-carrier protein] reductase: fabG-1, BMI_II1006, BMI_II30, BMI_II393, BMI_II770.
(15) (3R)-3-Hydroxydecanoyl-[acyl-carrier protein] => trans-Dec-2-enoyl-[acp]. (3R)-3-Hydroxydecanoyl-[acyl-carrier protein] <=> trans-Dec-2-enoyl-[acp] + H2O (R04535, EC 4.2.1.59). Catalysed by 3-hydroxyacyl-[acyl-carrier protein] dehydratase / trans-2-decenoyl-[acyl-carrier protein] isomerase: fabA; 3-hydroxyacyl-[acyl-carrier-protein] dehydratase: fabZ.
(16) trans-Dec-2-enoyl-[acp] => Decanoyl-[acp]. Decanoyl-[acp] + NAD+ <=> trans-Dec-2-enoyl-[acp] + NADH + H+ (R04961, EC 1.3.1.9). Catalysed by enoyl-[acyl-carrier protein] reductase I: fabI-2, fabI. Alternatively: Decanoyl-[acp] + NADP+ <=> trans-Dec-2-enoyl-[acp] + NADPH + H+ (R04962, EC 1.3.1.10). Catalysed by enoyl-[acyl-carrier protein] reductase I: fabI-2, fabI.
(17) Decanoyl-[acp] + Malonyl-[acyl-carrier protein] => 3-Oxododecanoyl-[acp]. Decanoyl-[acp] + Malonyl-[acyl-carrier protein] <=> 3-Oxododecanoyl-[acp] + CO2 + Acyl-carrier protein (R04963, EC 2.3.1.179, 2.3.1.41). Catalysed by 3-oxoacyl-[acyl-carrier-protein] synthase I: fabB; 3-oxoacyl-[acyl-carrier-protein] synthase II: fabF, BMI_I850, BMI_I851.
(18) 3-Oxododecanoyl-[acp] => (3R)-3-Hydroxydodecanoyl-[acyl-carrier protein]. (3R)-3-Hydroxydodecanoyl-[acyl-carrier protein] + NADP+ <=> 3-Oxododecanoyl-[acp] + NADPH + H+ (R04964, EC 1.1.1.100). Catalysed by 3-oxoacyl-[acyl-carrier protein] reductase: fabG-1, BMI_II1006, BMI_II30, BMI_II393, BMI_II770.
(19) (3R)-3-Hydroxydodecanoyl-[acyl-carrier protein] => trans-Dodec-2-enoyl-[acp]. (3R)-3-Hydroxydodecanoyl-[acyl-carrier protein] <=> trans-Dodec-2-enoyl-[acp] + H2O (R04965, EC 4.2.1.59). Catalysed by 3-hydroxyacyl-[acyl-carrier protein] dehydratase / trans-2-decenoyl-[acyl-carrier protein] isomerase: fabA; 3-hydroxyacyl-[acyl-carrier-protein] dehydratase: fabZ.
(20) trans-Dodec-2-enoyl-[acp] => Dodecanoyl-[acyl-carrier protein]. Dodecanoyl-[acyl-carrier protein] + NAD+ <=> trans-Dodec-2-enoyl-[acp] + NADH + H+ (R04724, EC 1.3.1.9). Catalysed by enoyl-[acyl-carrier protein] reductase I: fabI-2, fabI. Alternatively: Dodecanoyl-[acyl-carrier protein] + NADP+ <=> trans-Dodec-2-enoyl-[acp] + NADPH + H+ (R04725, EC 1.3.1.10). Catalysed by enoyl-[acyl-carrier protein] reductase I: fabI-2, fabI.
(21) Dodecanoyl-[acyl-carrier protein] + Malonyl-[acyl-carrier protein] => 3-Oxotetradecanoyl-[acp]. Dodecanoyl-[acyl-carrier protein] + Malonyl-[acyl-carrier protein] <=> 3-Oxotetradecanoyl-[acp] + CO2 + Acyl-carrier protein (R04726, EC 2.3.1.179, 2.3.1.41). Catalysed by 3-oxoacyl-[acyl-carrier-protein] synthase I: fabB; 3-oxoacyl-[acyl-carrier-protein] synthase II: fabF, BMI_I850, BMI_I851.
(22) 3-Oxotetradecanoyl-[acp] => (3R)-3-Hydroxytetradecanoyl-[acyl-carrier protein]. (3R)-3-Hydroxytetradecanoyl-[acyl-carrier protein] + NADP+ <=> 3-Oxotetradecanoyl-[acp] + NADPH + H+ (R04566, EC 1.1.1.100). Catalysed by 3-oxoacyl-[acyl-carrier protein] reductase: fabG-1, BMI_II1006, BMI_II30, BMI_II393, BMI_II770.
(23) (3R)-3-Hydroxytetradecanoyl-[acyl-carrier protein] => trans-Tetradec-2-enoyl-[acp]. (3R)-3-Hydroxytetradecanoyl-[acyl-carrier protein] <=> trans-Tetradec-2-enoyl-[acp] + H2O (R04568, EC 4.2.1.59). Catalysed by 3-hydroxyacyl-[acyl-carrier protein] dehydratase / trans-2-decenoyl-[acyl-carrier protein] isomerase: fabA; 3-hydroxyacyl-[acyl-carrier-protein] dehydratase: fabZ.
(24) trans-Tetradec-2-enoyl-[acp] => Tetradecanoyl-[acp]. Tetradecanoyl-[acp] + NAD+ <=> trans-Tetradec-2-enoyl-[acp] + NADH + H+ (R04966, EC 1.3.1.9). Catalysed by enoyl-[acyl-carrier protein] reductase I: fabI-2, fabI. Alternatively: Tetradecanoyl-[acp] + NADP+ <=> trans-Tetradec-2-enoyl-[acp] + NADPH + H+ (R04967, EC 1.3.1.10). Catalysed by enoyl-[acyl-carrier protein] reductase I: fabI-2, fabI.
(25) Tetradecanoyl-[acp] + Malonyl-[acyl-carrier protein] => 3-Oxohexadecanoyl-[acp]. Tetradecanoyl-[acp] + Malonyl-[acyl-carrier protein] <=> 3-Oxohexadecanoyl-[acp] + CO2 + Acyl-carrier protein (R04968, EC 2.3.1.179, 2.3.1.41). Catalysed by 3-oxoacyl-[acyl-carrier-protein] synthase I: fabB; 3-oxoacyl-[acyl-carrier-protein] synthase II: fabF, BMI_I850, BMI_I851.
(26) 3-Oxohexadecanoyl-[acp] => (3R)-3-Hydroxypalmitoyl-[acyl-carrier protein]. (3R)-3-Hydroxypalmitoyl-[acyl-carrier protein] + NADP+ <=> 3-Oxohexadecanoyl-[acp] + NADPH + H+ (R04543, EC 1.1.1.100). Catalysed by 3-oxoacyl-[acyl-carrier protein] reductase: fabG-1, BMI_II1006, BMI_II30, BMI_II393, BMI_II770.
(27) (3R)-3-Hydroxypalmitoyl-[acyl-carrier protein] => trans-Hexadec-2-enoyl-[acp]. (3R)-3-Hydroxypalmitoyl-[acyl-carrier protein] <=> trans-Hexadec-2-enoyl-[acp] + H2O (R04544, EC 4.2.1.59). Catalysed by 3-hydroxyacyl-[acyl-carrier protein] dehydratase / trans-2-decenoyl-[acyl-carrier protein] isomerase: fabA; 3-hydroxyacyl-[acyl-carrier-protein] dehydratase: fabZ.
(28) trans-Hexadec-2-enoyl-[acp] => Hexadecanoyl-[acp]. Hexadecanoyl-[acp] + NAD+ <=> trans-Hexadec-2-enoyl-[acp] + NADH + H+ (R04969, EC 1.3.1.9). Catalysed by enoyl-[acyl-carrier protein] reductase I: fabI-2, fabI. Alternatively: Hexadecanoyl-[acp] + NADP+ <=> trans-Hexadec-2-enoyl-[acp] + NADPH + H+ (R04970, EC 1.3.1.10). Catalysed by enoyl-[acyl-carrier protein] reductase I: fabI-2, fabI.

Fatty acid biosynthesis, initiation (module M00082, complete in this genome)
(1) Acetyl-CoA => Malonyl-CoA. ATP + Acetyl-CoA + HCO3- <=> ADP + Orthophosphate + Malonyl-CoA (R00742, EC 6.4.1.2). Catalysed by acetyl-CoA carboxylase, biotin carboxylase subunit: accC (BMI_I905); acetyl-CoA carboxylase carboxyl transferase subunit alpha: accA (BMI_I2053); acetyl-CoA carboxylase carboxyl transferase subunit beta: accD (BMI_I2129); acetyl-CoA carboxylase biotin carboxyl carrier protein: accB (BMI_I906).
(2) Malonyl-CoA => Malonyl-[acyl-carrier protein]. Malonyl-CoA + Acyl-carrier protein <=> CoA + Malonyl-[acyl-carrier protein] (R01626, EC 2.3.1.39). Catalysed by [acyl-carrier-protein] S-malonyltransferase: fabD (BMI_I459).
(3) From the substrate of step 1: Acetyl-CoA => Acetyl-[acyl-carrier protein]. Reaction R01624. No gene is listed for this step.
(4) Acetyl-[acyl-carrier protein] + Malonyl-[acyl-carrier protein] => Acetoacetyl-[acp]. Reaction R04355 (fabB, fabF, BMI_I850, BMI_I851), as in step 1 of module M00083.
- Alternative to steps 3-4: Acetyl-CoA + Malonyl-[acyl-carrier protein] => Acetoacetyl-[acp]. Acetyl-CoA + Malonyl-[acyl-carrier protein] <=> Acetoacetyl-[acp] + CoA + CO2 (R10707, EC 2.3.1.180). Catalysed by 3-oxoacyl-[acyl-carrier-protein] synthase III: fabH (BMI_I774), BMI_II484.

beta-Oxidation (module M00087, partly present)
(1) Palmitoyl-CoA => trans-Hexadec-2-enoyl-CoA. Palmitoyl-CoA + FAD <=> trans-Hexadec-2-enoyl-CoA + FADH2 (R01279, EC 1.3.8.7). Catalysed by acyl-CoA dehydrogenase: BMI_II793.
(2) trans-Hexadec-2-enoyl-CoA <=> (S)-3-Hydroxyhexadecanoyl-CoA. (S)-3-Hydroxyhexadecanoyl-CoA <=> trans-Hexadec-2-enoyl-CoA + H2O (R04738, EC 4.2.1.17). Catalysed by enoyl-CoA hydratase: BMI_I2205, BMI_II1088, BMI_II219; 3-hydroxyacyl-CoA dehydrogenase / enoyl-CoA hydratase / 3-hydroxybutyryl-CoA epimerase: fadB (BMI_II787).
(3) (S)-3-Hydroxyhexadecanoyl-CoA <=> 3-Oxopalmitoyl-CoA. (S)-3-Hydroxyhexadecanoyl-CoA + NAD+ <=> 3-Oxopalmitoyl-CoA + NADH + H+ (R04737, EC 1.1.1.35). Catalysed by 3-hydroxyacyl-CoA dehydrogenase / enoyl-CoA hydratase / 3-hydroxybutyryl-CoA epimerase: fadB.
(4) 3-Oxopalmitoyl-CoA <=> Tetradecanoyl-CoA + Acetyl-CoA. Reaction R03991. No gene is listed for this step.
(5) Tetradecanoyl-CoA => trans-Tetradec-2-enoyl-CoA. Tetradecanoyl-CoA + FAD <=> trans-Tetradec-2-enoyl-CoA + FADH2 (R03990, EC 1.3.8.7). Catalysed by acyl-CoA dehydrogenase: BMI_II793.
(6) trans-Tetradec-2-enoyl-CoA <=> (S)-3-Hydroxytetradecanoyl-CoA. (S)-3-Hydroxytetradecanoyl-CoA <=> trans-Tetradec-2-enoyl-CoA + H2O (R04740, EC 4.2.1.17). Catalysed by enoyl-CoA hydratase: BMI_I2205, BMI_II1088, BMI_II219; 3-hydroxyacyl-CoA dehydrogenase / enoyl-CoA hydratase / 3-hydroxybutyryl-CoA epimerase: fadB.
(7) (S)-3-Hydroxytetradecanoyl-CoA <=> 3-Oxotetradecanoyl-CoA. (S)-3-Hydroxytetradecanoyl-CoA + NAD+ <=> 3-Oxotetradecanoyl-CoA + NADH (R04739, EC 1.1.1.35). Catalysed by 3-hydroxyacyl-CoA dehydrogenase / enoyl-CoA hydratase / 3-hydroxybutyryl-CoA epimerase: fadB.
(8) 3-Oxotetradecanoyl-CoA <=> Lauroyl-CoA + Acetyl-CoA. Reaction R03858. No gene is listed for this step.
(9) Lauroyl-CoA => 2-trans-Dodecenoyl-CoA. Lauroyl-CoA + FAD <=> 2-trans-Dodecenoyl-CoA + FADH2 (R03857, EC 1.3.8.7). Catalysed by acyl-CoA dehydrogenase: BMI_II793.
(10) 2-trans-Dodecenoyl-CoA <=> (S)-3-Hydroxydodecanoyl-CoA. (S)-3-Hydroxydodecanoyl-CoA <=> 2-trans-Dodecenoyl-CoA + H2O (R04170, EC 4.2.1.17). Catalysed by enoyl-CoA hydratase: BMI_I2205, BMI_II1088, BMI_II219; 3-hydroxyacyl-CoA dehydrogenase / enoyl-CoA hydratase / 3-hydroxybutyryl-CoA epimerase: fadB.
(11) (S)-3-Hydroxydodecanoyl-CoA <=> 3-Oxododecanoyl-CoA. (S)-3-Hydroxydodecanoyl-CoA + NAD+ <=> 3-Oxododecanoyl-CoA + NADH + H+ (R04741, EC 1.1.1.35). Catalysed by 3-hydroxyacyl-CoA dehydrogenase / enoyl-CoA hydratase / 3-hydroxybutyryl-CoA epimerase: fadB.
(12) 3-Oxododecanoyl-CoA <=> Decanoyl-CoA + Acetyl-CoA. Reaction R04742. No gene is listed for this step.
(13) Decanoyl-CoA => trans-Dec-2-enoyl-CoA. Decanoyl-CoA + FAD <=> trans-Dec-2-enoyl-CoA + FADH2 (R04754, EC 1.3.8.7). Catalysed by acyl-CoA dehydrogenase: BMI_II793.
(14) trans-Dec-2-enoyl-CoA <=> (S)-Hydroxydecanoyl-CoA. (S)-Hydroxydecanoyl-CoA <=> trans-Dec-2-enoyl-CoA + H2O (R04744, EC 4.2.1.17). Catalysed by enoyl-CoA hydratase: BMI_I2205, BMI_II1088, BMI_II219; 3-hydroxyacyl-CoA dehydrogenase / enoyl-CoA hydratase / 3-hydroxybutyryl-CoA epimerase: fadB.
(15) (S)-Hydroxydecanoyl-CoA <=> 3-Oxodecanoyl-CoA. Reaction R04743. No gene is listed for this step.
(16) 3-Oxodecanoyl-CoA <=> Octanoyl-CoA + Acetyl-CoA. Reaction R03778. No gene is listed for this step.
(17) Octanoyl-CoA => trans-Oct-2-enoyl-CoA. Octanoyl-CoA + FAD <=> trans-Oct-2-enoyl-CoA + FADH2 (R03777, EC 1.3.8.7). Catalysed by acyl-CoA dehydrogenase: BMI_II793.
(18) trans-Oct-2-enoyl-CoA <=> (S)-3-Hydroxyoctanoyl-CoA. (S)-3-Hydroxyoctanoyl-CoA <=> trans-Oct-2-enoyl-CoA + H2O (R04746, EC 4.2.1.17). Catalysed by enoyl-CoA hydratase: BMI_I2205, BMI_II1088, BMI_II219; 3-hydroxyacyl-CoA dehydrogenase / enoyl-CoA hydratase / 3-hydroxybutyryl-CoA epimerase: fadB.
(19) (S)-3-Hydroxyoctanoyl-CoA <=> 3-Oxooctanoyl-CoA. (S)-3-Hydroxyoctanoyl-CoA + NAD+ <=> 3-Oxooctanoyl-CoA + NADH + H+ (R04745, EC 1.1.1.35). Catalysed by 3-hydroxyacyl-CoA dehydrogenase / enoyl-CoA hydratase / 3-hydroxybutyryl-CoA epimerase: fadB.
(20) 3-Oxooctanoyl-CoA <=> Hexanoyl-CoA + Acetyl-CoA. Reaction R04747. No gene is listed for this step.
(21) Hexanoyl-CoA => trans-Hex-2-enoyl-CoA. Hexanoyl-CoA + FAD <=> trans-Hex-2-enoyl-CoA + FADH2 (R04751, EC 1.3.8.1, 1.3.8.7). Catalysed by butyryl-CoA dehydrogenase: BMI_II444; acyl-CoA dehydrogenase: BMI_II793.
(22) trans-Hex-2-enoyl-CoA <=> (S)-Hydroxyhexanoyl-CoA. (S)-Hydroxyhexanoyl-CoA <=> trans-Hex-2-enoyl-CoA + H2O (R04749, EC 4.2.1.17). Catalysed by enoyl-CoA hydratase: BMI_I2205, BMI_II1088, BMI_II219; 3-hydroxyacyl-CoA dehydrogenase / enoyl-CoA hydratase / 3-hydroxybutyryl-CoA epimerase: fadB.
(23) (S)-Hydroxyhexanoyl-CoA <=> 3-Oxohexanoyl-CoA. (S)-Hydroxyhexanoyl-CoA + NAD+ <=> 3-Oxohexanoyl-CoA + NADH + H+ (R04748, EC 1.1.1.35). Catalysed by 3-hydroxyacyl-CoA dehydrogenase / enoyl-CoA hydratase / 3-hydroxybutyryl-CoA epimerase: fadB.
(24) 3-Oxohexanoyl-CoA <=> Butanoyl-CoA + Acetyl-CoA. Acetyl-CoA + Butanoyl-CoA <=> CoA + 3-Oxohexanoyl-CoA (R01177, EC 2.3.1.9). Catalysed by acetyl-CoA C-acetyltransferase: phbA-1 (BMI_I1790), phbA-2 (BMI_II445), BMI_II788.
(25) Butanoyl-CoA <=> Crotonoyl-CoA. Butanoyl-CoA + FAD <=> FADH2 + Crotonoyl-CoA (R01175, EC 1.3.8.1, 1.3.8.7). Catalysed by butyryl-CoA dehydrogenase: BMI_II444; acyl-CoA dehydrogenase: BMI_II793.
(26) Crotonoyl-CoA <=> (S)-3-Hydroxybutanoyl-CoA. (S)-3-Hydroxybutanoyl-CoA <=> Crotonoyl-CoA + H2O (R03026, EC 4.2.1.17). Catalysed by enoyl-CoA hydratase: BMI_I2205, BMI_II1088, BMI_II219; 3-hydroxyacyl-CoA dehydrogenase / enoyl-CoA hydratase / 3-hydroxybutyryl-CoA epimerase: fadB.
(27) (S)-3-Hydroxybutanoyl-CoA <=> Acetoacetyl-CoA. (S)-3-Hydroxybutanoyl-CoA + NAD+ <=> Acetoacetyl-CoA + NADH + H+ (R01975, EC 1.1.1.35). Catalysed by 3-hydroxyacyl-CoA dehydrogenase / enoyl-CoA hydratase / 3-hydroxybutyryl-CoA epimerase: fadB.
(28) Acetoacetyl-CoA <=> Acetyl-CoA. 2 Acetyl-CoA <=> CoA + Acetoacetyl-CoA (R00238, EC 2.3.1.9). Catalysed by acetyl-CoA C-acetyltransferase: phbA-1, phbA-2, BMI_II788.

Further reactions
- Hexadecanoic acid => Palmitoyl-CoA. ATP + Hexadecanoic acid + CoA <=> AMP + Palmitoyl-CoA + Diphosphate (R01280, EC 6.2.1.3). Catalysed by long-chain-fatty-acid---CoA ligase: fadD (BMI_I295).
- Hexadecanoyl-[acp] => 3-Oxostearoyl-[acp]. Hexadecanoyl-[acp] + Malonyl-[acyl-carrier protein] <=> 3-Oxostearoyl-[acp] + Acyl-carrier protein + CO2 (R07762, EC 2.3.1.179, 2.3.1.41). Catalysed by 3-oxoacyl-[acyl-carrier-protein] synthase I: fabB; 3-oxoacyl-[acyl-carrier-protein] synthase II: fabF, BMI_I850, BMI_I851.
- 3-Oxostearoyl-[acp] => (3R)-3-Hydroxyoctadecanoyl-[acyl-carrier protein]. 3-Oxostearoyl-[acp] + NADPH + H+ <=> (3R)-3-Hydroxyoctadecanoyl-[acyl-carrier protein] + NADP+ (R07763, EC 1.1.1.100). Catalysed by 3-oxoacyl-[acyl-carrier protein] reductase: fabG-1, BMI_II1006, BMI_II30, BMI_II393, BMI_II770.
- (3R)-3-Hydroxyoctadecanoyl-[acyl-carrier protein] => (2E)-Octadecenoyl-[acp]. (3R)-3-Hydroxyoctadecanoyl-[acyl-carrier protein] <=> (2E)-Octadecenoyl-[acp] + H2O (R07764, EC 2.3.1.-, 4.2.1.-). Catalysed by 3-hydroxyacyl-[acyl-carrier-protein] dehydratase: fabZ.
- (2E)-Octadecenoyl-[acp] => Octadecanoyl-[acyl-carrier protein]. (2E)-Octadecenoyl-[acp] + NADH + H+ <=> Octadecanoyl-[acyl-carrier protein] + NAD+ (R07765, EC 1.3.1.9). Catalysed by enoyl-[acyl-carrier protein] reductase I: fabI-2, fabI.

Modules complete in this genome
- beta-Oxidation, acyl-CoA synthesis (M00086)
- Fatty acid biosynthesis, initiation (M00082)
- Fatty acid biosynthesis, elongation (M00083)
